P1_D1 (Mvgnu/glyclact): 4 hydroxyphenylacetate catabolism
Organism: an organism or community that the file does not name
4 reactions.
The model file names no subsystems; reactions are grouped by the subsystem or pathway that their identifiers have in BiGG, VMH, KEGG or MetaCyc, so a group may be only a fragment of its pathway.

1. 3 4 dihydroxyphenylacetate 2 3 dioxygenase (DHPDO), EC 1.13.11.15
   3-4-Dihydroxyphenylacetate + O2 -> 2-Hydroxy-5-carboxymethylmuconate-Semialdehyde + H+  (cytosol)
   Rhea 15633, 15634; KEGG R03303; MetaNetX MNXR94835

2. 4 carboxy 2 hydroxymuconate 6 semialdehyde dehydrogenase (CMCMSAD), EC 1.1.1.312, 1.2.1.60
   2-Hydroxy-5-carboxymethylmuconate-Semialdehyde + H2O + Nicotinamide adenine dinucleotide -> 5-Carboxymethyl-2-hydroxymuconate + 2 H+ + Nicotinamide adenine dinucleotide - reduced  (cytosol)
   Rhea 15681, 15682; KEGG R04418; MetaNetX MNXR94997

3. 5 carboxymethyl 2 hydroxymuconate delta isomerase (CMHMI), EC 5.3.3.10
   5-Carboxymethyl-2-hydroxymuconate -> 5-Carboxy-2-oxohept-3-enedioate  (cytosol)
   KEGG R04379; MetaNetX MNXR142618

4. 5 carboxy 2 oxohept 3 enedioate decarboxylation (OPTCCL)
   5-Carboxy-2-oxohept-3-enedioate + H+ -> 2-Hydroxyhepta-2-4-dienedioate + CO2  (cytosol)
   MetaNetX MNXR142617